blankName (saracardoso/Metabolic_Models): Tryptophan metabolism
Organism: Homo sapiens
14 reactions and 19 genes.

1. MAR03164, EC 4.2.1.17
   crotonyl-CoA + H2O -> (S)-3-hydroxybutyryl-CoA  (mitochondria)
   Genes: HADHA and EHHADH and ECHS1
   Evidence: PMID 1735445, 8012501, 8188243, 13295248

2. MAR03166, EC 1.1.1.35, 1.1.1.211
   (S)-3-hydroxybutyryl-CoA + NAD+ -> acetoacetyl-CoA + H+ + NADH  (mitochondria)
   Genes: HSD17B10 and HADHA and HADH
   Evidence: PMID 10231530, 10329704, 1651711, 1735445, 6773478, 7150615, 8188243, 8687463, 9553139, 8687463, 10231530

3. MAR03885, EC 2.3.1.9
   acetoacetyl-CoA + CoA <-> 2 acetyl-CoA  (mitochondria)
   Genes: ACAT1
   Evidence: PMID 10064897, 10806397, 1121274, 11330060, 15733928, 1679347, 16927236, 17236799, 1735445, 1979337, 3194209, 6131897, 6378901, 7911016, 8241273, 3709573

4. MAR04250
   2-amino-3-carboxymuconate semialdehyde -> H+ + H2O + quinolinate  (cytosol) Closed in the default model.

5. MAR08091, EC 4.1.1.28
   3-hydroxy-L-kynurenine + H+ -> 3-hydroxykynurenamine + CO2  (cytosol)
   Genes: DDC

6. MAR08092, EC 1.4.3.4
   3-hydroxykynurenamine + O2 -> 4,8-dihydroxyquinoline + H+ + H2O2 + NH3  (cytosol)
   Genes: MAOB or MAOA

7. MAR08563, EC 1.2.1.4, 1.2.1.5
   H2O + indole-3-acetaldehyde + NAD+ -> 2 H+ + indoleacetate + NADH  (mitochondria)
   Genes: ALDH2 or ALDH1B1 or ALDH7A1 Closed in the default model.

8. MAR08564, EC 2.6.1.7
   AKG + kynurenine -> 4-(2-aminophenyl)-2,4-dioxobutanoate + glutamate  (cytosol)
   Genes: AADAT or KYAT3 or KYAT1 Closed in the default model.

9. MAR08565
   4-(2-aminophenyl)-2,4-dioxobutanoate -> 4-hydroxy-2-quinolinecarboxylic acid + H2O  (cytosol) Closed in the default model.

10. MAR08566, EC 1.14.14.1
   H+ + melatonin + NADPH + O2 -> 6-hydroxymelatonin + H2O + NADP+  (cytosol)
   Genes: CYP1B1 or CYP1A1 or CYP1A2 or CYP2C19 Closed in the default model.

11. RE2426C, EC 3.4.21.59
   H2O + melatonin -> 6-hydroxymelatonin + 2 H+  (cytosol)
   Evidence: PMID 12044950 Closed in the default model.

12. RE2439C, EC 2.5.1.18
   4 H+ + 3 melatonin + 4 O2- -> 3 formyl-N-acetyl-5-methoxykynurenamine + 2 H2O  (cytosol)
   Evidence: PMID 12044950

13. RE2601C, EC 3.4.15.1
   H2O + melatonin -> H+ + melatonin radical  (cytosol)
   Evidence: PMID 12044950 Closed in the default model.

14. RE2746C
   melatonin radical -> cyclic-3-hydroxymelatonin + H+  (cytosol)
   Evidence: PMID 12044950 Closed in the default model.